Pathway: Biosynthesis of amino acids - Corallococcus coralloides
KEGG pathway ccx01230
Organism: Corallococcus coralloides (Prokaryotes > Bacteria > Myxococcota > Corallococcus)
Derived from the reference map by orthology, which does not show that the pathway is active here.
Class: Pathway map

This map presents a modular architecture of the biosynthesis pathways of twenty amino acids, which may be viewed as consisting of the core part and its extensions. The core part is the KEGG module for conversion of three-carbon compounds from glyceraldehyde-3P to pyruvate, together with the pathways around serine and glycine. This KEGG module is the most conserved one in the KEGG MODULE database and is found in almost all the completely sequenced genomes. The extensions are the pathways containing the reaction modules RM001, RM033, RM032, and RM002 for biosynthesis of branched-chain amino acids (left) and basic amino acids (bottom), and the pathways for biosynthesis of histidine and aromatic amino acids (top right). It is interesting to note that the so-called essential amino acids that cannot be synthesized in human and other organisms generally appear in these extensions. Furthermore, the bottom extension of basic amino acids appears to be most divergent containing multiple pathways for lysine biosynthesis and multiple gene sets for arginine biosynthesis.

Lysine biosynthesis, succinyl-DAP pathway, aspartate => lysine (module M00016, complete in this genome):
1. L-Aspartate => 4-Phospho-L-aspartate. ATP + L-Aspartate <=> ADP + 4-Phospho-L-aspartate (R00480, EC 2.7.2.4). Catalysed by aspartate kinase: ask (COCOR_02555), lysC (COCOR_04658); bifunctional aspartokinase / homoserine dehydrogenase 1: thrA (COCOR_00009), thrA1 (COCOR_06423).
2. 4-Phospho-L-aspartate => L-Aspartate 4-semialdehyde. L-Aspartate 4-semialdehyde + Orthophosphate + NADP+ <=> 4-Phospho-L-aspartate + NADPH + H+ (R02291, EC 1.2.1.11). Catalysed by aspartate-semialdehyde dehydrogenase: asd (COCOR_04993), asd1 (COCOR_05530).
3. L-Aspartate 4-semialdehyde => (2S,4S)-4-Hydroxy-2,3,4,5-tetrahydrodipicolinate. L-Aspartate 4-semialdehyde + Pyruvate <=> (2S,4S)-4-Hydroxy-2,3,4,5-tetrahydrodipicolinate + H2O (R10147, EC 4.3.3.7). Catalysed by 4-hydroxy-tetrahydrodipicolinate synthase: dapA (COCOR_06475).
4. (2S,4S)-4-Hydroxy-2,3,4,5-tetrahydrodipicolinate => 2,3,4,5-Tetrahydrodipicolinate. 2,3,4,5-Tetrahydrodipicolinate + NAD+ + H2O <=> (2S,4S)-4-Hydroxy-2,3,4,5-tetrahydrodipicolinate + NADH + H+ (R04198, EC 1.17.1.8). Catalysed by 4-hydroxy-tetrahydrodipicolinate reductase: dapB (COCOR_06474). Alternatively: 2,3,4,5-Tetrahydrodipicolinate + NADP+ + H2O <=> (2S,4S)-4-Hydroxy-2,3,4,5-tetrahydrodipicolinate + NADPH + H+ (R04199, EC 1.17.1.8). Catalysed by 4-hydroxy-tetrahydrodipicolinate reductase: dapB.
5. 2,3,4,5-Tetrahydrodipicolinate => N-Succinyl-2-L-amino-6-oxoheptanedioate. Succinyl-CoA + 2,3,4,5-Tetrahydrodipicolinate + H2O <=> CoA + N-Succinyl-2-L-amino-6-oxoheptanedioate (R04365, EC 2.3.1.117). Catalysed by 2,3,4,5-tetrahydropyridine-2,6-dicarboxylate N-succinyltransferase: dapD (COCOR_07383).
6. N-Succinyl-2-L-amino-6-oxoheptanedioate => N-Succinyl-LL-2,6-diaminoheptanedioate. N-Succinyl-LL-2,6-diaminoheptanedioate + 2-Oxoglutarate <=> N-Succinyl-2-L-amino-6-oxoheptanedioate + L-Glutamate (R04475, EC 2.6.1.17). Catalysed by acetylornithine/N-succinyldiaminopimelate aminotransferase: argD (COCOR_03198), argD1 (COCOR_05043); N-succinyldiaminopimelate aminotransferase: aspC2 (COCOR_01573), ybdL (COCOR_04252).
7. N-Succinyl-LL-2,6-diaminoheptanedioate => LL-2,6-Diaminoheptanedioate. N-Succinyl-LL-2,6-diaminoheptanedioate + H2O <=> Succinate + LL-2,6-Diaminoheptanedioate (R02734, EC 3.5.1.18). Catalysed by succinyl-diaminopimelate desuccinylase: dapE2 (COCOR_07381).
8. LL-2,6-Diaminoheptanedioate <=> meso-2,6-Diaminoheptanedioate (R02735, EC 5.1.1.7). Catalysed by diaminopimelate epimerase: dapF (COCOR_02425).
9. meso-2,6-Diaminoheptanedioate => L-Lysine. meso-2,6-Diaminoheptanedioate <=> L-Lysine + CO2 (R00451, EC 4.1.1.20). Catalysed by diaminopimelate decarboxylase: lysA1 (COCOR_03448), lysA2 (COCOR_05708), lysA (COCOR_06476).

Histidine biosynthesis, PRPP => histidine (module M00026, complete in this genome):
1. 5-Phospho-alpha-D-ribose 1-diphosphate => 1-(5-Phospho-D-ribosyl)-ATP. 1-(5-Phospho-D-ribosyl)-ATP + Diphosphate <=> ATP + 5-Phospho-alpha-D-ribose 1-diphosphate (R01071, EC 2.4.2.17). Catalysed by ATP phosphoribosyltransferase: hisG (COCOR_03706).
2. 1-(5-Phospho-D-ribosyl)-ATP => Phosphoribosyl-AMP. 1-(5-Phospho-D-ribosyl)-ATP + H2O <=> Phosphoribosyl-AMP + Diphosphate (R04035, EC 3.6.1.31). Catalysed by phosphoribosyl-AMP cyclohydrolase / phosphoribosyl-ATP pyrophosphohydrolase: hisIE (COCOR_03714).
3. Phosphoribosyl-AMP => 5-(5-Phospho-D-ribosylaminoformimino)-1-(5-phosphoribosyl)-imidazole-4-carboxamide. Phosphoribosyl-AMP + H2O <=> 5-(5-Phospho-D-ribosylaminoformimino)-1-(5-phosphoribosyl)-imidazole-4-carboxamide (R04037, EC 3.5.4.19). Catalysed by phosphoribosyl-AMP cyclohydrolase / phosphoribosyl-ATP pyrophosphohydrolase: hisIE.
4. 5-(5-Phospho-D-ribosylaminoformimino)-1-(5-phosphoribosyl)-imidazole-4-carboxamide <=> N-(5'-Phospho-D-1'-ribulosylformimino)-5-amino-1-(5''-phospho-D-ribosyl)-4-imidazolecarboxamide (R04640, EC 5.3.1.16). Catalysed by phosphoribosyl isomerase A: hisA (COCOR_03710).
5. N-(5'-Phospho-D-1'-ribulosylformimino)-5-amino-1-(5''-phospho-D-ribosyl)-4-imidazolecarboxamide => D-erythro-1-(Imidazol-4-yl)glycerol 3-phosphate. N-(5'-Phospho-D-1'-ribulosylformimino)-5-amino-1-(5''-phospho-D-ribosyl)-4-imidazolecarboxamide + L-Glutamine <=> D-erythro-1-(Imidazol-4-yl)glycerol 3-phosphate + 1-(5'-Phosphoribosyl)-5-amino-4-imidazolecarboxamide + L-Glutamate (R04558, EC 4.3.2.10). Catalysed by imidazole glycerol-phosphate synthase subunit HisF: hisF (COCOR_03712); imidazole glycerol-phosphate synthase subunit HisH: hisH (COCOR_03709).
6. D-erythro-1-(Imidazol-4-yl)glycerol 3-phosphate => 3-(Imidazol-4-yl)-2-oxopropyl phosphate. D-erythro-1-(Imidazol-4-yl)glycerol 3-phosphate <=> 3-(Imidazol-4-yl)-2-oxopropyl phosphate + H2O (R03457, EC 4.2.1.19). Catalysed by imidazoleglycerol-phosphate dehydratase: hisB (COCOR_03711).
7. 3-(Imidazol-4-yl)-2-oxopropyl phosphate => L-Histidinol phosphate. L-Histidinol phosphate + 2-Oxoglutarate <=> 3-(Imidazol-4-yl)-2-oxopropyl phosphate + L-Glutamate (R03243, EC 2.6.1.9). Catalysed by histidinol-phosphate aminotransferase: hisC (COCOR_03708), hisC1 (COCOR_03904).
8. L-Histidinol phosphate => L-Histidinol. L-Histidinol phosphate + H2O <=> L-Histidinol + Orthophosphate (R03013, EC 3.1.3.15). Catalysed by histidinol-phosphatase: hisN (COCOR_03713).
9. L-Histidinol => L-Histidinal. L-Histidinol + NAD+ <=> L-Histidinal + NADH + H+ (R03012, EC 1.1.1.23). Catalysed by histidinol dehydrogenase: hisD (COCOR_03707).
10. L-Histidinal => L-Histidine. L-Histidinal + H2O + NAD+ <=> L-Histidine + NADH + H+ (R01163, EC 1.1.1.23). Catalysed by histidinol dehydrogenase: hisD.

Tryptophan biosynthesis, chorismate => tryptophan (module M00023, complete in this genome):
1. Chorismate => Anthranilate. Chorismate + Ammonia <=> Anthranilate + Pyruvate + H2O (R00985, EC 4.1.3.27). Catalysed by anthranilate synthase component I: trpE (COCOR_06599); anthranilate synthase component II: trpG (COCOR_06598). Alternatively: Chorismate + L-Glutamine <=> Anthranilate + Pyruvate + L-Glutamate (R00986, EC 4.1.3.27). Catalysed by anthranilate synthase component I: trpE; anthranilate synthase component II: trpG.
2. Anthranilate => N-(5-Phospho-D-ribosyl)anthranilate. N-(5-Phospho-D-ribosyl)anthranilate + Diphosphate <=> Anthranilate + 5-Phospho-alpha-D-ribose 1-diphosphate (R01073, EC 2.4.2.18). Catalysed by anthranilate phosphoribosyltransferase: trpD (COCOR_06591).
3. N-(5-Phospho-D-ribosyl)anthranilate <=> 1-(2-Carboxyphenylamino)-1-deoxy-D-ribulose 5-phosphate (R03509, EC 5.3.1.24). Catalysed by phosphoribosylanthranilate isomerase: trpF (COCOR_06593); phosphoribosyl isomerase A: hisA.
4. 1-(2-Carboxyphenylamino)-1-deoxy-D-ribulose 5-phosphate => Indoleglycerol phosphate. 1-(2-Carboxyphenylamino)-1-deoxy-D-ribulose 5-phosphate <=> Indoleglycerol phosphate + CO2 + H2O (R03508, EC 4.1.1.48). Catalysed by indole-3-glycerol phosphate synthase: trpC (COCOR_06592).
5. Indoleglycerol phosphate => L-Tryptophan. L-Serine + Indoleglycerol phosphate <=> L-Tryptophan + D-Glyceraldehyde 3-phosphate + H2O (R02722, EC 4.2.1.20). Catalysed by tryptophan synthase alpha chain: trpA (COCOR_06595); tryptophan synthase beta chain: trpB (COCOR_06594).

Glycolysis, core module involving three-carbon compounds (module M00002, complete in this genome):
1. Glycerone phosphate <=> D-Glyceraldehyde 3-phosphate. D-Glyceraldehyde 3-phosphate <=> Glycerone phosphate (R01015, EC 5.3.1.1). Catalysed by triosephosphate isomerase (TIM): tpiA (COCOR_05244).
2. D-Glyceraldehyde 3-phosphate <=> 3-Phospho-D-glyceroyl phosphate. D-Glyceraldehyde 3-phosphate + Orthophosphate + NAD+ <=> 3-Phospho-D-glyceroyl phosphate + NADH + H+ (R01061, EC 1.2.1.12). Catalysed by glyceraldehyde 3-phosphate dehydrogenase (phosphorylating): gapA (COCOR_05246).
3. 3-Phospho-D-glyceroyl phosphate <=> 3-Phospho-D-glycerate. ATP + 3-Phospho-D-glycerate <=> ADP + 3-Phospho-D-glyceroyl phosphate (R01512, EC 2.7.2.3). Catalysed by phosphoglycerate kinase: pgk (COCOR_05245).
4. 3-Phospho-D-glycerate <=> 2-Phospho-D-glycerate. 2-Phospho-D-glycerate <=> 3-Phospho-D-glycerate (R01518, EC 5.4.2.11). Catalysed by 2,3-bisphosphoglycerate-dependent phosphoglycerate mutase: gpmA (COCOR_02056); 2,3-bisphosphoglycerate-dependent phosphoglycerate mutase: cobC (COCOR_06767).
5. 2-Phospho-D-glycerate <=> Phosphoenolpyruvate. 2-Phospho-D-glycerate <=> Phosphoenolpyruvate + H2O (R00658, EC 4.2.1.11). Catalysed by enolase 1/2/3: eno (COCOR_03326).
6. Phosphoenolpyruvate => Pyruvate. ATP + Pyruvate <=> ADP + Phosphoenolpyruvate (R00200, EC 2.7.1.40). Catalysed by pyruvate kinase: pyk1 (COCOR_04528), pyk (COCOR_06913).

Threonine biosynthesis, aspartate => homoserine => threonine (module M00018, complete in this genome):
1. L-Aspartate => 4-Phospho-L-aspartate. Reaction R00480 (ask, lysC, thrA, thrA1), as in step 1 of module M00016.
2. 4-Phospho-L-aspartate => L-Aspartate 4-semialdehyde. Reaction R02291 (asd, asd1), as in step 2 of module M00016.
3. L-Aspartate 4-semialdehyde => L-Homoserine. L-Homoserine + NAD+ <=> L-Aspartate 4-semialdehyde + NADH + H+ (R01773, EC 1.1.1.3). Catalysed by homoserine dehydrogenase: hom (COCOR_05006); bifunctional aspartokinase / homoserine dehydrogenase 1: thrA, thrA1. Alternatively: L-Homoserine + NADP+ <=> L-Aspartate 4-semialdehyde + NADPH + H+ (R01775, EC 1.1.1.3). Catalysed by homoserine dehydrogenase: hom; bifunctional aspartokinase / homoserine dehydrogenase 1: thrA, thrA1.
4. L-Homoserine => O-Phospho-L-homoserine. ATP + L-Homoserine <=> ADP + O-Phospho-L-homoserine (R01771, EC 2.7.1.39). Catalysed by homoserine kinase type II: thrB (COCOR_05565).
5. O-Phospho-L-homoserine => L-Threonine. O-Phospho-L-homoserine + H2O <=> L-Threonine + Orthophosphate (R01466, EC 4.2.3.1). Catalysed by threonine synthase: thrC1 (COCOR_02328), thrC (COCOR_04690).

Pentose phosphate pathway, non-oxidative phase, fructose-6P => ribose-5P (module M00007, complete in this genome):
1. D-Fructose 6-phosphate + D-Glyceraldehyde 3-phosphate <=> D-Erythrose 4-phosphate + D-Xylulose 5-phosphate (R01067, EC 2.2.1.1). Catalysed by transketolase: tktB (COCOR_02062), dxs1 (COCOR_02063), tkt1 (COCOR_06741), tkt (COCOR_07941).
2. D-Erythrose 4-phosphate + D-Fructose 6-phosphate <=> Sedoheptulose 7-phosphate + D-Glyceraldehyde 3-phosphate. Sedoheptulose 7-phosphate + D-Glyceraldehyde 3-phosphate <=> D-Erythrose 4-phosphate + D-Fructose 6-phosphate (R08575, EC 2.2.1.2). Catalysed by transaldolase: tal (COCOR_06469), tal2 (COCOR_06742).
3. Sedoheptulose 7-phosphate + D-Glyceraldehyde 3-phosphate <=> D-Ribose 5-phosphate + D-Xylulose 5-phosphate (R01641, EC 2.2.1.1). Catalysed by transketolase: tktB, dxs1, tkt1, tkt.
4. D-Xylulose 5-phosphate <=> D-Ribulose 5-phosphate. D-Ribulose 5-phosphate <=> D-Xylulose 5-phosphate (R01529, EC 5.1.3.1). Catalysed by ribulose-phosphate 3-epimerase: rpe (COCOR_06911).
5. D-Ribulose 5-phosphate <=> D-Ribose 5-phosphate. D-Ribose 5-phosphate <=> D-Ribulose 5-phosphate (R01056, EC 5.3.1.6). Catalysed by ribose 5-phosphate isomerase A: rpiA (COCOR_06641); ribose 5-phosphate isomerase B: rpiB (COCOR_02629).

Citrate cycle, first carbon oxidation, oxaloacetate => 2-oxoglutarate (module M00010, complete in this genome):
1. Oxaloacetate + Acetyl-CoA => Citrate. Citrate + CoA <=> Acetyl-CoA + H2O + Oxaloacetate (R00351, EC 2.3.3.1). Catalysed by citrate synthase: gltA (COCOR_04524), citZ1 (COCOR_05901), citZ (COCOR_07598).
2. Citrate => Isocitrate. Citrate <=> cis-Aconitate + H2O (R01325, EC 4.2.1.3). Catalysed by aconitate hydratase: acnA (COCOR_01253). Then: Isocitrate <=> cis-Aconitate + H2O (R01900, EC 4.2.1.3). Catalysed by aconitate hydratase: acnA. Alternatively: Citrate <=> Isocitrate (R01324, EC 4.2.1.3). Catalysed by aconitate hydratase: acnA.
3. Isocitrate => 2-Oxoglutarate. Isocitrate + NADP+ <=> Oxalosuccinate + NADPH + H+ (R01899, EC 1.1.1.42). Catalysed by isocitrate dehydrogenase: icd (COCOR_04503). Then: Oxalosuccinate <=> 2-Oxoglutarate + CO2 (R00268, EC 1.1.1.42). Catalysed by isocitrate dehydrogenase: icd. Alternatively: Isocitrate + NADP+ <=> 2-Oxoglutarate + CO2 + NADPH + H+ (R00267, EC 1.1.1.42). Catalysed by isocitrate dehydrogenase: icd. Alternatively: Isocitrate + NAD+ <=> 2-Oxoglutarate + CO2 + NADH + H+ (R00709, EC 1.1.1.41). Catalysed by isocitrate dehydrogenase (NAD+): leuB2 (COCOR_06955).

Serine biosynthesis, glycerate-3P => serine (module M00020, complete in this genome):
1. 3-Phospho-D-glycerate <=> 3-Phosphonooxypyruvate. 3-Phospho-D-glycerate + NAD+ <=> 3-Phosphonooxypyruvate + NADH + H+ (R01513, EC 1.1.1.95). Catalysed by D-3-phosphoglycerate dehydrogenase / 2-oxoglutarate reductase: serA (COCOR_06971).
2. 3-Phosphonooxypyruvate <=> O-Phospho-L-serine. O-Phospho-L-serine + 2-Oxoglutarate <=> 3-Phosphonooxypyruvate + L-Glutamate (R04173, EC 2.6.1.52). Catalysed by phosphoserine aminotransferase: serC (COCOR_03302).
3. O-Phospho-L-serine => L-Serine. O-Phospho-L-serine + H2O <=> L-Serine + Orthophosphate (R00582, EC 3.1.3.3). Catalysed by phosphoserine phosphatase: serB (COCOR_01028).

Cysteine biosynthesis, serine => cysteine (module M00021, complete in this genome):
1. L-Serine => O-Acetyl-L-serine. L-Serine + Acetyl-CoA <=> O-Acetyl-L-serine + CoA (R00586, EC 2.3.1.30). Catalysed by serine O-acetyltransferase: srpH (COCOR_01589), cysE (COCOR_03005), nifP (COCOR_06306), cysE1 (COCOR_08056).
2. O-Acetyl-L-serine + Hydrogen sulfide => L-Cysteine. O-Acetyl-L-serine + Hydrogen sulfide <=> L-Cysteine + Acetate (R00897, EC 2.5.1.47). Catalysed by cysteine synthase: cysK1 (COCOR_00928), cysK (COCOR_01588), cbs (COCOR_02773).

Cysteine biosynthesis, homocysteine + serine => cysteine (module M00338, complete in this genome):
1. L-Serine + L-Homocysteine => L-Cystathionine. L-Serine + L-Homocysteine <=> L-Cystathionine + H2O (R01290, EC 4.2.1.22). Catalysed by cystathionine beta-synthase: cbs1 (COCOR_06049).
2. L-Cystathionine => L-Cysteine. L-Cystathionine + H2O <=> L-Cysteine + Ammonia + 2-Oxobutanoate (R01001, EC 4.4.1.1). Catalysed by cystathionine gamma-lyase: metB1 (COCOR_06056).

Methionine biosynthesis, aspartate => homoserine => methionine (module M00017, partly present):
1. L-Aspartate => 4-Phospho-L-aspartate. Reaction R00480 (ask, lysC, thrA, thrA1), as in step 1 of module M00016.
2. 4-Phospho-L-aspartate => L-Aspartate 4-semialdehyde. Reaction R02291 (asd, asd1), as in step 2 of module M00016.
3. L-Aspartate 4-semialdehyde => L-Homoserine. Reaction R01773 (hom, thrA, thrA1), as in step 3 of module M00018. Alternatively: Reaction R01775 (hom, thrA, thrA1), as in step 3 of module M00018.
4. L-Homoserine => O-Succinyl-L-homoserine. Succinyl-CoA + L-Homoserine <=> CoA + O-Succinyl-L-homoserine (R01777, EC 2.3.1.46). Catalysed by homoserine O-acetyltransferase/O-succinyltransferase: COCOR_01390, metX1 (COCOR_06422).
5. O-Succinyl-L-homoserine => L-Cystathionine. O-Succinyl-L-homoserine + L-Cysteine <=> L-Cystathionine + Succinate (R03260, EC 2.5.1.48). Catalysed by cystathionine gamma-synthase: mdeA (COCOR_01983).
6. From the product of step 3: L-Homoserine => O-Phospho-L-homoserine. Reaction R01771 (thrB), as in step 4 of module M00018.
7. O-Phospho-L-homoserine => L-Cystathionine. Reaction R13363. No gene is listed for this step.
8. L-Cystathionine => L-Homocysteine. Reaction R01286. No gene is listed for this step.
9. L-Homocysteine => L-Methionine. 5-Methyltetrahydrofolate + L-Homocysteine <=> Tetrahydrofolate + L-Methionine (R00946, EC 2.1.1.13). Catalysed by 5-methyltetrahydrofolate--homocysteine methyltransferase: metH (COCOR_01995).

Shikimate pathway, phosphoenolpyruvate + erythrose-4P => chorismate (module M00022, partly present):
1. Phosphoenolpyruvate + D-Erythrose 4-phosphate => 2-Dehydro-3-deoxy-D-arabino-heptonate 7-phosphate. Phosphoenolpyruvate + D-Erythrose 4-phosphate + H2O <=> 2-Dehydro-3-deoxy-D-arabino-heptonate 7-phosphate + Orthophosphate (R01826, EC 2.5.1.54). Catalysed by 3-deoxy-7-phosphoheptulonate synthase: aroH (COCOR_04378); 3-deoxy-7-phosphoheptulonate synthase: aroF (COCOR_02967), aroF1 (COCOR_04517), aroF2 (COCOR_06590).
2. 2-Dehydro-3-deoxy-D-arabino-heptonate 7-phosphate => 3-Dehydroquinate. 2-Dehydro-3-deoxy-D-arabino-heptonate 7-phosphate <=> 3-Dehydroquinate + Orthophosphate (R03083, EC 4.2.3.4). Catalysed by 3-dehydroquinate synthase: aroB (COCOR_04522).
3. 3-Dehydroquinate => 3-Dehydroshikimate. 3-Dehydroquinate <=> 3-Dehydroshikimate + H2O (R03084, EC 4.2.1.10). Catalysed by 3-dehydroquinate dehydratase II: aroQ (COCOR_01302).
4. 3-Dehydroshikimate => Shikimate. Reaction R02413. No gene is listed for this step.
5. Shikimate => Shikimate 3-phosphate. ATP + Shikimate <=> ADP + Shikimate 3-phosphate (R02412, EC 2.7.1.71). Catalysed by shikimate kinase: COCOR_04519.
6. Shikimate 3-phosphate => 5-O-(1-Carboxyvinyl)-3-phosphoshikimate. Phosphoenolpyruvate + Shikimate 3-phosphate <=> Orthophosphate + 5-O-(1-Carboxyvinyl)-3-phosphoshikimate (R03460, EC 2.5.1.19). Catalysed by 3-phosphoshikimate 1-carboxyvinyltransferase: aroA (COCOR_04523).
7. 5-O-(1-Carboxyvinyl)-3-phosphoshikimate => Chorismate. 5-O-(1-Carboxyvinyl)-3-phosphoshikimate <=> Chorismate + Orthophosphate (R01714, EC 4.2.3.5). Catalysed by chorismate synthase: aroC (COCOR_04521).

Arginine biosynthesis, glutamate => acetylcitrulline => arginine (module M00845, partly present):
1. L-Glutamate => N-Acetyl-L-glutamate. Reaction R00259. No gene is listed for this step.
2. N-Acetyl-L-glutamate => N-Acetyl-L-glutamate 5-phosphate. ATP + N-Acetyl-L-glutamate <=> ADP + N-Acetyl-L-glutamate 5-phosphate (R02649, EC 2.7.2.8). Catalysed by acetylglutamate kinase: argB1 (COCOR_02389).
3. N-Acetyl-L-glutamate 5-phosphate => N-Acetyl-L-glutamate 5-semialdehyde. Reaction R03443. No gene is listed for this step.
4. N-Acetyl-L-glutamate 5-semialdehyde => N-Acetylornithine. N-Acetylornithine + 2-Oxoglutarate <=> N-Acetyl-L-glutamate 5-semialdehyde + L-Glutamate (R02283, EC 2.6.1.11). Catalysed by acetylornithine/N-succinyldiaminopimelate aminotransferase: argD, argD1.
5. N-Acetylornithine + Carbamoyl phosphate => N-Acetyl-L-citrulline. Carbamoyl phosphate + N-Acetylornithine <=> Orthophosphate + N-Acetyl-L-citrulline (R07245, EC 2.1.3.9). Catalysed by N-acetylornithine carbamoyltransferase: argF (COCOR_02390).
6. N-Acetyl-L-citrulline => L-Citrulline. N-Acetyl-L-citrulline + H2O <=> Acetate + L-Citrulline (R09107, EC 3.5.1.16). Catalysed by acetylornithine deacetylase: argE (COCOR_00961), argE1 (COCOR_02388).
7. L-Citrulline + L-Aspartate => N-(L-Arginino)succinate. ATP + L-Citrulline + L-Aspartate <=> AMP + Diphosphate + N-(L-Arginino)succinate (R01954, EC 6.3.4.5). Catalysed by argininosuccinate synthase: argG (COCOR_02386).
8. N-(L-Arginino)succinate => L-Arginine + Fumarate. N-(L-Arginino)succinate <=> Fumarate + L-Arginine (R01086, EC 4.3.2.1). Catalysed by argininosuccinate lyase: argH (COCOR_02387).

Lysine biosynthesis, mediated by LysW, 2-aminoadipate => lysine (module M00031, partly present):
1. L-2-Aminoadipate => LysW-gamma-L-alpha-aminoadipate. L-2-Aminoadipate + alpha-Aminoadipate carrier protein LysW + ATP <=> LysW-gamma-L-alpha-aminoadipate + ADP + Orthophosphate (R09775, EC 6.3.2.43). Catalysed by [lysine-biosynthesis-protein LysW]---L-2-aminoadipate ligase: lysX (COCOR_02065).
2. LysW-gamma-L-alpha-aminoadipate => LysW-gamma-L-alpha-aminoadipyl 6-phosphate. LysW-gamma-L-alpha-aminoadipate + ATP <=> LysW-gamma-L-alpha-aminoadipyl 6-phosphate + ADP (R09776, EC 2.7.2.17). Catalysed by [amino group carrier protein]-L-2-aminoadipate/L-glutamate 6-kinase: argB (COCOR_02070).
3. LysW-gamma-L-alpha-aminoadipyl 6-phosphate => LysW-gamma-L-alpha-aminoadipate 6-semialdehyde. LysW-gamma-L-alpha-aminoadipyl 6-phosphate + NADPH + H+ <=> LysW-gamma-L-alpha-aminoadipate 6-semialdehyde + NADP+ + Orthophosphate (R09777, EC 1.2.1.103). Catalysed by [amino group carrier protein]-6-phospho-L-2-aminoadipate/5-phospho-L-glutamate reductase: argC (COCOR_02066), argC1 (COCOR_02384).
4. LysW-gamma-L-alpha-aminoadipate 6-semialdehyde => LysW-gamma-L-lysine. Reaction R09778. No gene is listed for this step.
5. LysW-gamma-L-lysine => L-Lysine. LysW-gamma-L-lysine + H2O <=> L-Lysine + alpha-Aminoadipate carrier protein LysW (R09779, EC 3.5.1.130). Catalysed by [amino group carrier protein]-lysine/ornithine hydrolase: lysK (COCOR_02071).

Ornithine biosynthesis, mediated by LysW, glutamate => ornithine (module M00763, partly present):
1. L-Glutamate => LysW-L-glutamate. Reaction R10929. No gene is listed for this step.
2. LysW-L-glutamate => LysW-L-glutamyl 5-phosphate. LysW-L-glutamate + ATP <=> LysW-L-glutamyl 5-phosphate + ADP (R10930, EC 2.7.2.19). Catalysed by [amino group carrier protein]-L-2-aminoadipate/L-glutamate 6-kinase: argB.
3. LysW-L-glutamyl 5-phosphate => LysW-L-glutamate 5-semialdehyde. LysW-L-glutamyl 5-phosphate + NADPH + H+ <=> LysW-L-glutamate 5-semialdehyde + NADP+ + Orthophosphate (R10931, EC 1.2.1.106). Catalysed by [amino group carrier protein]-6-phospho-L-2-aminoadipate/5-phospho-L-glutamate reductase: argC, argC1.
4. LysW-L-glutamate 5-semialdehyde => LysW-L-ornithine. Reaction R10932. No gene is listed for this step.
5. LysW-L-ornithine => L-Ornithine. LysW-L-ornithine + H2O <=> L-Ornithine + alpha-Aminoadipate carrier protein LysW (R10933, EC 3.5.1.132). Catalysed by [amino group carrier protein]-lysine/ornithine hydrolase: lysK.

Proline biosynthesis, glutamate => proline (module M00015, partly present):
1. L-Glutamate => L-Glutamyl 5-phosphate. ATP + L-Glutamate <=> ADP + L-Glutamyl 5-phosphate (R00239, EC 2.7.2.11). Catalysed by glutamate 5-kinase: proB (COCOR_01247).
2. L-Glutamyl 5-phosphate => L-Glutamate 5-semialdehyde. Reaction R03313. No gene is listed for this step.
3. L-Glutamate 5-semialdehyde => (S)-1-Pyrroline-5-carboxylate. L-Glutamate 5-semialdehyde <=> (S)-1-Pyrroline-5-carboxylate + H2O (R03314). Non-enzymatic.
4. (S)-1-Pyrroline-5-carboxylate => L-Proline. L-Proline + NADP+ <=> (S)-1-Pyrroline-5-carboxylate + NADPH + H+ (R01251, EC 1.5.1.2). Catalysed by pyrroline-5-carboxylate reductase: proC (COCOR_04897).

Further reactions:
- Pyruvate => (S)-2-Acetolactate. (S)-2-Acetolactate + CO2 <=> 2 Pyruvate (R00226, EC 2.2.1.6). Catalysed by acetolactate synthase I/II/III large subunit: alsS (COCOR_02279), ilvB (COCOR_03787).
- 3-Methyl-2-oxobutanoic acid <=> L-Valine. L-Valine + 2-Oxoglutarate <=> 3-Methyl-2-oxobutanoic acid + L-Glutamate (R01214, EC 2.6.1.42). Catalysed by branched-chain amino acid aminotransferase: ilvE (COCOR_05070).
- 2-Oxobutanoate => (S)-2-Aceto-2-hydroxybutanoate. Pyruvate + 2-Oxobutanoate <=> (S)-2-Aceto-2-hydroxybutanoate + CO2 (R08648, EC 2.2.1.6). Catalysed by acetolactate synthase I/II/III large subunit: alsS, ilvB.
- (S)-3-Methyl-2-oxopentanoic acid <=> L-Isoleucine. L-Isoleucine + 2-Oxoglutarate <=> (S)-3-Methyl-2-oxopentanoic acid + L-Glutamate (R02199, EC 2.6.1.42). Catalysed by branched-chain amino acid aminotransferase: ilvE.
- L-Threonine => 2-Oxobutanoate. L-Threonine <=> 2-Oxobutanoate + Ammonia (R00996, EC 4.3.1.19). Catalysed by threonine dehydratase: ilvA (COCOR_06399).
- L-Methionine => S-Adenosyl-L-methionine. Orthophosphate + Diphosphate + S-Adenosyl-L-methionine <=> ATP + L-Methionine + H2O (R00177, EC 2.5.1.6). Catalysed by S-adenosylmethionine synthetase: metK (COCOR_07116).
- N-Acetylornithine => L-Ornithine. N-Acetylornithine + H2O <=> Acetate + L-Ornithine (R00669, EC 3.5.1.16). Catalysed by acetylornithine deacetylase: argE, argE1.
- D-Fructose 6-phosphate <=> D-Fructose 1,6-bisphosphate. ATP + D-Fructose 6-phosphate <=> ADP + D-Fructose 1,6-bisphosphate (R00756, EC 2.7.1.11). Catalysed by 6-phosphofructokinase 1: pfkA1 (COCOR_03924), pfkA (COCOR_06991).
- D-Fructose 1,6-bisphosphate <=> D-Glyceraldehyde 3-phosphate. D-Fructose 1,6-bisphosphate <=> Glycerone phosphate + D-Glyceraldehyde 3-phosphate (R01068, EC 4.1.2.13). Catalysed by fructose-bisphosphate aldolase, class I: COCOR_01449; fructose-bisphosphate aldolase, class I: fba2 (COCOR_04259).
- Chorismate <=> Prephenate (R01715, EC 5.4.99.5). Catalysed by chorismate mutase / prephenate dehydratase: pheA (COCOR_02969).
- Prephenate => Phenylpyruvate. Prephenate <=> Phenylpyruvate + H2O + CO2 (R01373, EC 4.2.1.51). Catalysed by prephenate dehydratase: pheA1 (COCOR_02968); chorismate mutase / prephenate dehydratase: pheA.
- Phenylpyruvate => L-Phenylalanine. L-Phenylalanine + 2-Oxoglutarate <=> Phenylpyruvate + L-Glutamate (R00694, EC 2.6.1.1, 2.6.1.9). Catalysed by aspartate aminotransferase: aatB (COCOR_00470), aatA (COCOR_03253); histidinol-phosphate aminotransferase: hisC, hisC1.
- 3-(4-Hydroxyphenyl)pyruvate => L-Tyrosine. L-Tyrosine + 2-Oxoglutarate <=> 3-(4-Hydroxyphenyl)pyruvate + L-Glutamate (R00734, EC 2.6.1.1, 2.6.1.9). Catalysed by aspartate aminotransferase: aatB, aatA; histidinol-phosphate aminotransferase: hisC, hisC1.
- L-Arogenate => L-Phenylalanine. L-Arogenate <=> L-Phenylalanine + H2O + CO2 (R00691, EC 4.2.1.51). Catalysed by prephenate dehydratase: pheA1; chorismate mutase / prephenate dehydratase: pheA.
- D-Ribose 5-phosphate => 5-Phospho-alpha-D-ribose 1-diphosphate. ATP + D-Ribose 5-phosphate <=> AMP + 5-Phospho-alpha-D-ribose 1-diphosphate (R01049, EC 2.7.6.1). Catalysed by ribose-phosphate pyrophosphokinase: prs1 (COCOR_00249), prs (COCOR_02414).
- L-Aspartate <=> Oxaloacetate. L-Aspartate + 2-Oxoglutarate <=> Oxaloacetate + L-Glutamate (R00355, EC 2.6.1.1). Catalysed by aspartate aminotransferase: aatB, aatA.
- L-Aspartate => L-Alanine. L-Aspartate <=> L-Alanine + CO2 (R00397, EC 4.1.1.12). Catalysed by aspartate 4-decarboxylase: COCOR_02790.
- L-Aspartate => L-Asparagine. ATP + L-Aspartate + L-Glutamine + H2O <=> AMP + Diphosphate + L-Asparagine + L-Glutamate (R00578, EC 6.3.5.4). Catalysed by asparagine synthase (glutamine-hydrolysing): COCOR_01857, asnB (COCOR_05269), COCOR_07743.
- L-Glutamate => L-Glutamine. ATP + L-Glutamate + Ammonia <=> ADP + Orthophosphate + L-Glutamine (R00253, EC 6.3.1.2). Catalysed by glutamine synthetase: glnA (COCOR_00825), glnA1 (COCOR_06120).
- L-Glutamine => L-Glutamate. 2 L-Glutamate + NADP+ <=> L-Glutamine + 2-Oxoglutarate + NADPH + H+ (R00114, EC 1.4.1.13). Catalysed by glutamate synthase (NADPH) large chain: gltB1 (COCOR_00944); glutamate synthase (NADPH) small chain: gltB (COCOR_00943).
- L-Threonine <=> Glycine. L-Threonine <=> Glycine + Acetaldehyde (R00751, EC 4.1.2.48). Catalysed by threonine aldolase: ltaA (COCOR_01334).
- Glycine <=> L-Serine. 5,10-Methylenetetrahydrofolate + Glycine + H2O <=> Tetrahydrofolate + L-Serine (R00945, EC 2.1.2.1). Catalysed by glycine hydroxymethyltransferase: glyA (COCOR_02630).
- L-Serine => Pyruvate. L-Serine <=> Pyruvate + Ammonia (R00220, EC 4.3.1.17, 4.3.1.19). Catalysed by L-serine dehydratase: sdaA (COCOR_06650); threonine dehydratase: ilvA.
- 2-Oxoglutarate <=> L-Glutamate. L-Alanine + 2-Oxoglutarate <=> Pyruvate + L-Glutamate (R00258, EC 2.6.1.2). Catalysed by alanine-synthesizing transaminase: aspC (COCOR_01169).
- (S)-1-Pyrroline-5-carboxylate => L-Proline. L-Proline + NAD+ <=> (S)-1-Pyrroline-5-carboxylate + NADH + H+ (R01248, EC 1.5.1.2). Catalysed by pyrroline-5-carboxylate reductase: proC.
- O-Phospho-L-serine => L-Cysteine. O-Phospho-L-serine + Hydrogen sulfide <=> L-Cysteine + Orthophosphate (R07274, EC 2.5.1.47). Catalysed by cysteine synthase: cysK1, cysK, cbs.
- L-Phenylalanine => L-Tyrosine. Tetrahydrobiopterin + L-Phenylalanine + Oxygen <=> Dihydrobiopterin + L-Tyrosine + H2O (R01795, EC 1.14.16.1). Catalysed by phenylalanine-4-hydroxylase: phhA (COCOR_04907).
- O-Acetyl-L-serine => S-Sulfo-L-cysteine. O-Acetyl-L-serine + Thiosulfate <=> S-Sulfo-L-cysteine + Acetate (R03132, EC 2.5.1.144). Catalysed by S-sulfo-L-cysteine synthase (O-acetyl-L-serine-dependent): COCOR_05275.
- L-Histidinol => L-Histidine. L-Histidinol + 2 NAD+ + H2O <=> L-Histidine + 2 NADH + 2 H+ (R01158, EC 1.1.1.23). Catalysed by histidinol dehydrogenase: hisD.
- L-Leucine <=> 4-Methyl-2-oxopentanoate. L-Leucine + 2-Oxoglutarate <=> 4-Methyl-2-oxopentanoate + L-Glutamate (R01090, EC 2.6.1.42). Catalysed by branched-chain amino acid aminotransferase: ilvE.

Modules complete in this genome:
- Serine biosynthesis, glycerate-3P => serine (M00020)
- Cysteine biosynthesis, serine => cysteine (M00021)
- Tryptophan biosynthesis, chorismate => tryptophan (M00023)
- Histidine biosynthesis, PRPP => histidine (M00026)
- Cysteine biosynthesis, homocysteine + serine => cysteine (M00338)
- Citrate cycle, first carbon oxidation, oxaloacetate => 2-oxoglutarate (M00010)
- Glycolysis, core module involving three-carbon compounds (M00002)
- PRPP biosynthesis, ribose-5P => PRPP (M00005)
- Pentose phosphate pathway, non-oxidative phase, fructose-6P => ribose-5P (M00007)
- Lysine biosynthesis, succinyl-DAP pathway, aspartate => lysine (M00016)
- Threonine biosynthesis, aspartate => homoserine => threonine (M00018)
